AGORA2 Salmonella enterica subsp enterica serovar Newport str CVM 19449: Ascorbate and aldarate metabolism
Organism: Salmonella enterica subsp enterica serovar Newport str CVM 19449
9 reactions and 15 genes.

- 2-Dehydro-3-deoxy-L-pentonate → 2,5-Dioxopentanoate + H2O in the cytosol. 2-Dehydro-3-deoxy-L-arabinonate hydro-lyase (EC 4.2.1.43), encoded by SEEN449_RS36570 or WP_000048160.1. MetaNetX MNXR7131.
- L-ascorbate-6-phosphate + H2O → 3-keto-L-gulonate-6-phosphate + H+ in the cytosol. L-ascorbate 6-phosphate lactonase (EC 3.1.1.-), encoded by SEEN449_RS31255. MetaNetX MNXR68413.
- D-Galactarate → 5-Dehydro-4-deoxy-D-glucarate + H2O in the cytosol. galactarate dehydratase (EC 4.2.1.42), encoded by (WP_000739136.1 or SEEN449_RS37650) or (SEEN449_RS45435 or WP_000822152.1 or SEEN449_RS36630 or WP_000697840.1). MetaNetX MNXR2498.
- 5-Dehydro-4-deoxy-D-glucarate + H+ → 2,5-Dioxopentanoate + CO2 + H2O in the cytosol. 5-Dehydro-4-deoxy-D-glucarate hydro-lyase (decarboxylating), irreversible, encoded by WP_000565902.1.
- 5-Dehydro-4-deoxy-D-glucarate → 2-Hydroxy-3-oxopropanoate + Pyruvate in the cytosol. 5-dehydro-4-deoxyglucarate aldolase (EC 4.1.2.20), encoded by SEEN449_RS37645. MetaNetX MNXR2674.
- 2-Hydroxy-3-oxopropanoate + Pyruvate ⇌ 2-Dehydro-3-deoxy-D-glucarate in the cytosol. 2-dehydro-3-deoxyglucarate aldolase (EC 4.1.2.20), encoded by SEEN449_RS37645. MetaNetX MNXR6097.
- D-glucarate(2-) → 5-Dehydro-4-deoxy-D-glucarate + H2O in the cytosol. glucarate dehydratase (EC 4.2.1.40), encoded by SEEN449_RS41415 or WP_000107113.1 or WP_071529825.1. MetaNetX MNXR2675.
- D-glucarate(2-) → 2-Dehydro-3-deoxy-D-glucarate + H2O in the cytosol. D-glucarate hydro-lyase (EC 4.2.1.40), encoded by SEEN449_RS41415 or WP_000107113.1 or WP_071529825.1. MetaNetX MNXR17798.
- L-gulono-1,4-lactone + H2O ⇌ L-gulonate + H+ in the cytosol. L-Gulono-1,4-lactone lactonohydrolase, encoded by WP_000560527.1.